# Mismatch repair - Cellulophaga lytica DSM 7489
KEGG pathway cly03430
Organism: Cellulophaga lytica DSM 7489 (Prokaryotes > Bacteria > Bacteroidota > Cellulophaga)
The steps and any description are KEGG's general ones. This genome's genes are matched to them by orthology.
Class: Genetic Information Processing > Replication and repair

[Genes]
Celly_1928: DNA mismatch repair protein mutS [K03555]
Celly_2831: DNA mismatch repair protein MutS domain protein [K07456]
Celly_0257: DNA mismatch repair protein mutL [K03572]
Celly_2380: UvrD/REP helicase [K03657; EC 5.6.2.4]
Celly_2771: UvrD/REP helicase [K03657; EC 5.6.2.4]
Celly_1194: single-stranded-DNA-specific exonuclease RecJ [K07462; EC 3.1.-.-]
Celly_1026: single-strand binding protein [K03111]
Celly_1726: single-strand binding protein [K03111]
Celly_1702: DNA polymerase III, alpha subunit [K02337; EC 2.7.7.7]
Celly_3202: DNA polymerase III, beta subunit [K02338; EC 2.7.7.7]
Celly_2572: DNA polymerase III, subunits gamma and tau [K02343; EC 2.7.7.7]
Celly_2777: DNA polymerase III, delta subunit [K02340; EC 2.7.7.7]
Celly_1339: putative DNA polymerase III, delta subunit [K02341; EC 2.7.7.7]
Celly_0486: Exonuclease RNase T and DNA polymerase III [K02342; EC 2.7.7.7]
Celly_2060: DNA polymerase III, epsilon subunit [K02342; EC 2.7.7.7]
Celly_3192: DNA polymerase III, epsilon subunit [K02342; EC 2.7.7.7]
Celly_3280: DNA polymerase III, epsilon subunit [K02342; EC 2.7.7.7]
Celly_3296: DNA ligase [K01972; EC 6.5.1.2]
